# Galactose Metabolism (SMP0403558)

Organism: Neisseria meningitidis Z2491
Category: Metabolite Pathway / Metabolic
Propagated by homology from SMP0000841

## Summary
Galactose can be synthesized through two pathways: melibiose degradation involving an alpha galactosidase and lactose degradation involving a beta galactosidase. Melibiose is first transported inside the cell through the melibiose:Li+/Na+/H+ symporter. Once inside the cell, melibiose is degraded through alpha galactosidase into an alpha-D-galactose and a beta-D-glucose. The beta-D-glucose is phosphorylated by a glucokinase to produce a beta-D-glucose-6-phosphate which can spontaneously be turned into a alpha D glucose 6 phosphate. This alpha D-glucose-6-phosphate is metabolized into a glucose -1-phosphate through a phosphoglucomutase-1. The glucose -1-phosphate is transformed into a uridine diphosphate glucose through UTP--glucose-1-phosphate uridylyltransferase. The product, uridine diphosphate glucose, can undergo a reversible reaction in which it can be turned into uridine diphosphategalactose through an UDP-glucose 4-epimerase. Galactose can also be produced by lactose degradation involving a lactose permease to uptake lactose from the environment and a beta-galactosidase to turn lactose into Beta-D-galactose. Beta-D-galactose can also be uptaken from the environment through a galactose proton symporter. Galactose is degraded through the following process: Beta-D-galactose is introduced into the cytoplasm through a galactose proton symporter, or it can be synthesized from an alpha lactose that is introduced into the cytoplasm through a lactose permease. Alpha lactose interacts with water through a beta-galactosidase resulting in a beta-D-glucose and beta-D-galactose. Beta-D-galactose is isomerized into D-galactose. D-Galactose undergoes phosphorylation through a galactokinase, hence producing galactose 1 phosphate. On the other side of the pathway, a gluose-1-phosphate (product of the interaction of alpha-D-glucose 6-phosphate with a phosphoglucomutase resulting in a alpha-D-glucose-1-phosphate, an isomer of Glucose 1-phosphate, or an isomer of Beta-D-glucose 1-phosphate) interacts with UTP and a hydrogen ion in order to produce a uridine diphosphate glucose. This is followed by the interaction of galactose-1-phosphate with an established amount of uridine diphosphate glucose through a galactose-1-phosphate uridylyltransferase, which in turn output a glucose-1-phosphate and a uridine diphosphate galactose. The glucose -1-phosphate is transformed into a uridine diphosphate glucose through UTP--glucose-1-phosphate uridylyltransferase. The product, uridine diphosphate glucose, can undergo a reversible reaction in which it can be turned into uridine diphosphategalactose through an UDP-glucose 4-epimerase, and so the cycle can keep going as long as more lactose or galactose is imported into the cell